One subsystem of 1496.16375.PATRIC.KEGGprot.bhi (csbl/cdifficile_diet_interactions), a genome-scale metabolic model of an organism or community that the file does not name: 7 reactions and 4 genes.
The model file names no subsystems; reactions are grouped by the subsystem or pathway that their identifiers have in BiGG, VMH, KEGG or MetaCyc, so a group may be only a fragment of its pathway.
The model names genes by KEGG entries, such as cdf:CD630_17350. These are probably homologs, not this organism's own genes.

- H2O + Chloroacetic acid ⇌ Cl- + H+ + Glycolate in the cytosol. Chloroacetic acid halidohydrolase (EC 3.8.1.2, 3.8.1.3), encoded by cdf:CD630_17350.
- 3-Chloro-cis,cis-muconate + H+ ⇌ Protoanemonin + CO2 + Cl- in the cytosol. rxn03691 (EC 5.5.1.1), encoded by pdx:Psed_0821.
- Protoanemonin + H2O ⇌ cis-Acetylacrylate + H+ in the cytosol. Protoanemonin lactonohydrolase (EC 3.1.1.45), encoded by pla:Plav_2252 or mgy:MGMSRv2__3679.
- trans-4-Carboxymethylenebut-2-en-4-olide + H2O ⇌ Maleylacetate + H+ in the cytosol. 4-carboxymethylenebut-2-en-4-olide lactonohydrolase (EC 3.1.1.45), encoded by pla:Plav_2252 or mgy:MGMSRv2__3679.
- 4-Carboxymethylenebut-2-en-4-olide + H2O ⇌ H+ + Maleylacetate in the cytosol. 4-Carboxymethylenebut-2-en-4-olide lactonohydrolase (EC 3.1.1.45), encoded by pla:Plav_2252 or mgy:MGMSRv2__3679.
- 2,5-Dichloro-carboxymethylenebut-2-en-4-olide + H2O → 2,5-Dichloro-4-oxohex-2-enedioate + H+ in the cytosol. 4-carboxymethylenebut-2-en-4-olide lactonohydrolase (EC 3.1.1.45), encoded by pla:Plav_2252 or mgy:MGMSRv2__3679.
- 2,3,5-Trichlorodienelactone + H2O → 2,3,5-Trichloromaleylacetate + H+ in the cytosol. 2,3,5-trichlorodienelactone lactonohydrolase (EC 3.1.1.45), encoded by pla:Plav_2252 or mgy:MGMSRv2__3679.

Genes: cdf:CD630_17350, pla:Plav_2252, mgy:MGMSRv2__3679, pdx:Psed_0821

Subsystem: Chlorocyclohexane and chlorobenzene degradation